Glutathione metabolism in Listeria monocytogenes serotype 7
Subsystem of Listeria_monocytogenes_serotype_7_SLCC_2482 (opencobra/cobratoolbox), a genome-scale metabolic model of Listeria monocytogenes serotype 7. It holds 4 reactions and 5 genes.

1. alanyl aminopeptidase (cys-gly) (AMPTASECG), EC 3.4.11.1, 3.4.11.2, 3.4.11.23
   H2O + L-cysteinylglycine → Glycine + L-cysteine  (cytosol)
   Genes: 863767.5.peg.1411 or 863767.5.peg.1776

2. Gamma-glutamylcysteine synthetase (GLUCYS), EC 6.3.2.2
   ATP + L-glutamate(1-) + L-cysteine → H+ + phosphate + ADP + gamma-L-Glutamyl-L-cysteine  (cytosol)
   Genes: 863767.5.peg.2801

3. glutathione synthetase (GTHS), EC 6.3.2.3
   ATP + Glycine + gamma-L-Glutamyl-L-cysteine → H+ + phosphate + ADP + Reduced glutathione  (cytosol)
   Genes: 863767.5.peg.2801

4. glutathione disulfide reductase (GTHRD)
   NADP+ + 2 Reduced glutathione ⇌ H+ + NADPH + Oxidized glutathione  (cytosol)
   Genes: 863767.5.peg.1491 or 863767.5.peg.957

Genes: 863767.5.peg.1411, 863767.5.peg.1776, 863767.5.peg.2801, 863767.5.peg.1491, 863767.5.peg.957